One subsystem of Clostridium hathewayi DSM 13479 (cgj-tang/MAMBO_MCMC_run), a genome-scale metabolic model of Hungatella hathewayi DSM 13479: 3 reactions and 11 genes.
The model file names no subsystems; reactions are grouped by the subsystem or pathway that their identifiers have in BiGG, VMH, KEGG or MetaCyc, so a group may be only a fragment of its pathway.

1. phosphoacetylglucosamine mutase, EC 5.4.2.3
   N-acetyl-D-glucosamine 6-phosphate(2-) <=> N-Acetyl-D-glucosamine 1-phosphate  (cytosol)
   Genes: g.26553.CDS.426

2. Hexosaminidase, EC 3.2.1.52
   N,N-diacetylchitobiose + H2O <=> 2 N-acetyl-D-glucosamine  (cytosol)
   Genes: g.26553.CDS.3892 or g.26553.CDS.2424 or g.26553.CDS.2230

3. UDP-N-acetylglucosamine 4-epimerase, EC 5.1.3.7
   UDP-N-acetyl-alpha-D-glucosamine(2-) <=> UDP-N-acetyl-D-galactosamine(2-)  (cytosol)
   Genes: g.26553.CDS.3886 or g.26553.CDS.2891 or g.26553.CDS.1167 or g.26553.CDS.5346 or g.26553.CDS.3063 or g.26553.CDS.5213 or g.26553.CDS.5573

Subsystem: Aminosugars metabolism